AUG15_reduced_model_CF_ZeLa_P2_Bio146 (LewisLabUCSD/iCHO3K): CHOLESTEROL METABOLISM (part 2 of 2)
Organism: an organism or community that the file does not name
181 reactions and 33 genes.

reaction | equation | compartment | EC | gene rule | PMID
HMR_3629: Acyl Coenzyme A:Cholesterol O-Acyltransferase | chsterol c + cis-7-tetradecenoyl-CoA => coenzyme a + cholesterol-ester-7-tetrade | endoplasmic reticulum | - | Soat1 or Soat2 | -
HMR_3688: Steryl-Ester Acylhydrolase | h2o + cholesterol-ester-7-tetrade => proton + chsterol c + 7z-tetradecenoic acid | endoplasmic reticulum | - | Lipa or Cel | -
HMR_3630: Acyl Coenzyme A:Cholesterol O-Acyltransferase | chsterol c + (5Z)-tetradecenoyl-CoA(4-) => coenzyme a + cholesterol-ester-5-tetra | endoplasmic reticulum | - | Soat1 or Soat2 | -
HMR_3689: Steryl-Ester Acylhydrolase | h2o + cholesterol-ester-5-tetra => proton + chsterol c + 5z-tetradecenoic acid | endoplasmic reticulum | - | Lipa or Cel | -
HMR_3631: Acyl Coenzyme A:Cholesterol O-Acyltransferase | chsterol c + pentadecanoyl coenzyme a => coenzyme a + cholest-5-en-3b-yl (pentadecanoate) | endoplasmic reticulum | - | Soat1 or Soat2 | -
HMR_3690: Steryl-Ester Acylhydrolase | h2o + cholest-5-en-3b-yl (pentadecanoate) => proton + chsterol c + pentadecanoic acid | endoplasmic reticulum | - | Lipa or Cel | -
HMR_3633: Acyl Coenzyme A:Cholesterol O-Acyltransferase | chsterol c + 7z-hexadecenoyl coenzyme a => coenzyme a + cholesterol-ester-7-hexa | endoplasmic reticulum | - | Soat1 or Soat2 | -
HMR_3692: Steryl-Ester Acylhydrolase | h2o + cholesterol-ester-7-hexa => proton + chsterol c + 7z-hexadecenoic acid | endoplasmic reticulum | - | Lipa or Cel | -
HMR_3635: Acyl Coenzyme A:Cholesterol O-Acyltransferase | chsterol c + heptadecanoyl coenzyme a => coenzyme a + cholest-5-en-3b-yl (heptadecanoate) | endoplasmic reticulum | - | Soat1 or Soat2 | -
HMR_3694: Steryl-Ester Acylhydrolase | h2o + cholest-5-en-3b-yl (heptadecanoate) => proton + chsterol c + margaric acid | endoplasmic reticulum | - | Lipa or Cel | -
HMR_3636: Acyl Coenzyme A:Cholesterol O-Acyltransferase | chsterol c + 10z-heptadecenoyl coenzyme a => coenzyme a + cholest-5-en-3b-yl (9z-heptadecenoate) | endoplasmic reticulum | - | Soat1 or Soat2 | -
HMR_3695: Steryl-Ester Acylhydrolase | h2o + cholest-5-en-3b-yl (9z-heptadecenoate) => proton + chsterol c + 10z-heptadecenoic acid | endoplasmic reticulum | - | Lipa or Cel | -
HMR_3637: Acyl Coenzyme A:Cholesterol O-Acyltransferase | chsterol c + 9z-heptadecenoyl coenzyme a => coenzyme a + cholesterol-ester-9-heptade | endoplasmic reticulum | - | Soat1 or Soat2 | -
HMR_3696: Steryl-Ester Acylhydrolase | h2o + cholesterol-ester-9-heptade => proton + chsterol c + 9z-heptadecenoic acid | endoplasmic reticulum | - | Lipa or Cel | -
HMR_3639: Acyl Coenzyme A:Cholesterol O-Acyltransferase | chsterol c + 13z-octadecenoyl coenzyme a => coenzyme a + cholesterol-ester-13-octade | endoplasmic reticulum | - | Soat1 or Soat2 | -
HMR_3698: Steryl-Ester Acylhydrolase | h2o + cholesterol-ester-13-octade => proton + chsterol c + 13z-octadecenoic acid | endoplasmic reticulum | - | Lipa or Cel | -
HMR_3640: Acyl Coenzyme A:Cholesterol O-Acyltransferase | chsterol c + cis-vaccenoyl CoA => coenzyme a + cholesterol-ester-cis-vac | endoplasmic reticulum | - | Soat1 or Soat2 | -
HMR_3699: Steryl-Ester Acylhydrolase | h2o + cholesterol-ester-cis-vac => proton + chsterol c + vaccenic acid | endoplasmic reticulum | - | Lipa or Cel | -
HMR_3642: Acyl Coenzyme A:Cholesterol O-Acyltransferase | chsterol c + 9e-octadecenoic acid => coenzyme a + cholesterol-ester-9-octa | endoplasmic reticulum | - | Soat1 or Soat2 | -
HMR_3701: Steryl-Ester Acylhydrolase | h2o + cholesterol-ester-9-octa => proton + chsterol c + elaidic acid | endoplasmic reticulum | - | Lipa or Cel | -
HMR_3644: Acyl Coenzyme A:Cholesterol O-Acyltransferase | chsterol c + 6Z,9Z-octadecadienoyl-CoA => coenzyme a + cholesterol-ester-6,9-octa | endoplasmic reticulum | - | Soat1 or Soat2 | -
HMR_3703: Steryl-Ester Acylhydrolase | h2o + cholesterol-ester-6,9-octa => proton + chsterol c + linoelaidic acid (all trans c18:2) | endoplasmic reticulum | - | Lipa or Cel | -
HMR_3645: Acyl Coenzyme A:Cholesterol O-Acyltransferase | chsterol c + nonadecanoyl coenzyme a => coenzyme a + cholest-5-en-3beta-yl nonadecanoate | endoplasmic reticulum | - | Soat1 or Soat2 | -
HMR_3704: Steryl-Ester Acylhydrolase | h2o + cholest-5-en-3beta-yl nonadecanoate => proton + chsterol c + nonadecanoic acid | endoplasmic reticulum | - | Lipa or Cel | -
HMR_3646: Acyl Coenzyme A:Cholesterol O-Acyltransferase | chsterol c + arachidyl coenzyme a => coenzyme a + cholest-5-en-3beta-yl eicosanoate | endoplasmic reticulum | - | Soat1 or Soat2 | -
HMR_3705: Steryl-Ester Acylhydrolase | h2o + cholest-5-en-3beta-yl eicosanoate => proton + chsterol c + arachidic acid | endoplasmic reticulum | - | Lipa or Cel | -
HMR_3647: Acyl Coenzyme A:Cholesterol O-Acyltransferase | chsterol c + 13z-eicosenoyl coenzyme a => coenzyme a + cholesterol-ester-13-eicose | endoplasmic reticulum | - | Soat1 or Soat2 | -
HMR_3706: Steryl-Ester Acylhydrolase | h2o + cholesterol-ester-13-eicose => proton + chsterol c + 13z-eicosenoic acid | endoplasmic reticulum | - | Lipa or Cel | -
HMR_3648: Acyl Coenzyme A:Cholesterol O-Acyltransferase | chsterol c + 11-cis-eicosenoyl-coa => coenzyme a + cholest-5-en-3beta-yl (11z-eicosenoate) | endoplasmic reticulum | - | Soat1 or Soat2 | -
HMR_3707: Steryl-Ester Acylhydrolase | h2o + cholest-5-en-3beta-yl (11z-eicosenoate) => proton + chsterol c + 11-cis-eicosenoate | endoplasmic reticulum | - | Lipa or Cel | -
HMR_3649: Acyl Coenzyme A:Cholesterol O-Acyltransferase | chsterol c + 9z-eicosenoyl coenzyme a => coenzyme a + cholesterol-ester-9-eicose | endoplasmic reticulum | - | Soat1 or Soat2 | -
HMR_3708: Steryl-Ester Acylhydrolase | h2o + cholesterol-ester-9-eicose => proton + chsterol c + 9z-eicosenoic acid | endoplasmic reticulum | - | Lipa or Cel | -
HMR_3650: Acyl Coenzyme A:Cholesterol O-Acyltransferase | chsterol c + 8z,11z-eicosadienoyl coenzyme a => coenzyme a + cholesterol-ester-8,11-eico | endoplasmic reticulum | - | Soat1 or Soat2 | -
HMR_3709: Steryl-Ester Acylhydrolase | h2o + cholesterol-ester-8,11-eico => proton + chsterol c + 8z,11z-eicosadienoic acid | endoplasmic reticulum | - | Lipa or Cel | -
HMR_3651: Acyl Coenzyme A:Cholesterol O-Acyltransferase | chsterol c + 5z,8z,11z-eicosatrienoyl coenzyme a => coenzyme a + cholesterol-ester-5,8,11-eico | endoplasmic reticulum | - | Soat1 or Soat2 | -
HMR_3710: Steryl-Ester Acylhydrolase | h2o + cholesterol-ester-5,8,11-eico => chsterol c + 5z,8z,11z-eicosatrienoic acid | endoplasmic reticulum | - | Lipa or Cel | -
HMR_3652: Acyl Coenzyme A:Cholesterol O-Acyltransferase | chsterol c + heneicosanoyl coenzyme a => coenzyme a + cholesterol-ester-heneico | endoplasmic reticulum | - | Soat1 or Soat2 | -
HMR_3711: Steryl-Ester Acylhydrolase | h2o + cholesterol-ester-heneico => proton + chsterol c + heneicosanoic acid | endoplasmic reticulum | - | Lipa or Cel | -
HMR_3653: Acyl Coenzyme A:Cholesterol O-Acyltransferase | chsterol c + docosanoyl coenzyme a => coenzyme a + cholest-5-en-3beta-yl docosanoate | endoplasmic reticulum | - | Soat1 or Soat2 | -
HMR_3712: Steryl-Ester Acylhydrolase | h2o + cholest-5-en-3beta-yl docosanoate => proton + chsterol c + docosanoic acid | endoplasmic reticulum | - | Lipa or Cel | -
HMR_3654: Acyl Coenzyme A:Cholesterol O-Acyltransferase | chsterol c + Docosenoyl-CoA => coenzyme a + cholest-5-en-3b-yl (13z-docosenoate) | endoplasmic reticulum | - | Soat1 or Soat2 | -
HMR_3713: Steryl-Ester Acylhydrolase | h2o + cholest-5-en-3b-yl (13z-docosenoate) => proton + chsterol c + 13-docosenoate | endoplasmic reticulum | - | Lipa or Cel | -
HMR_3655: Acyl Coenzyme A:Cholesterol O-Acyltransferase | chsterol c + 11z-docosenoyl coenzyme a => coenzyme a + cholesterol-ester-11-docose | endoplasmic reticulum | - | Soat1 or Soat2 | -
HMR_3714: Steryl-Ester Acylhydrolase | h2o + cholesterol-ester-11-docose => proton + chsterol c + 11z-docosenoic acid | endoplasmic reticulum | - | Lipa or Cel | -
HMR_3656: Acyl Coenzyme A:Cholesterol O-Acyltransferase | chsterol c + tricosanoyl coenzyme a => coenzyme a + cholesterol-ester-trico | endoplasmic reticulum | - | Soat1 or Soat2 | -
HMR_3715: Steryl-Ester Acylhydrolase | h2o + cholesterol-ester-trico => proton + chsterol c + tricosanoic acid | endoplasmic reticulum | - | Lipa or Cel | -
HMR_3657: Acyl Coenzyme A:Cholesterol O-Acyltransferase | chsterol c + Lignoceroyl coenzyme A => coenzyme a + cholesterol-ester-tetraco | endoplasmic reticulum | - | Soat1 or Soat2 | -
HMR_3716: Steryl-Ester Acylhydrolase | h2o + cholesterol-ester-tetraco => proton + chsterol c + lignocerate | endoplasmic reticulum | - | Lipa or Cel | -
HMR_3658: Acyl Coenzyme A:Cholesterol O-Acyltransferase | chsterol c + nervonyl coenzyme a => coenzyme a + cholest-5-en-3beta-yl (15z-tetracosenoate) | endoplasmic reticulum | - | Soat1 or Soat2 | -
HMR_3717: Steryl-Ester Acylhydrolase | h2o + cholest-5-en-3beta-yl (15z-tetracosenoate) => proton + chsterol c + nervonic acid | endoplasmic reticulum | - | Lipa or Cel | -
HMR_3659: Acyl Coenzyme A:Cholesterol O-Acyltransferase | chsterol c + hexacosanoyl coa n c260coa c47h82n7o17p3s => coenzyme a + cholesterol-ester-hexacosa | endoplasmic reticulum | - | Soat1 or Soat2 | -
HMR_3718: Steryl-Ester Acylhydrolase | h2o + cholesterol-ester-hexacosa => proton + chsterol c + Hexacosanoic acid | endoplasmic reticulum | - | Lipa or Cel | -
HMR_3660: Acyl Coenzyme A:Cholesterol O-Acyltransferase | chsterol c + 17z-hexacosenoyl coenzyme a => coenzyme a + cholesterol-ester-hexecose | endoplasmic reticulum | - | Soat1 or Soat2 | -
HMR_3719: Steryl-Ester Acylhydrolase | h2o + cholesterol-ester-hexecose => proton + chsterol c + 17z-hexacosenoic acid | endoplasmic reticulum | - | Lipa or Cel | -
HMR_3662: Acyl Coenzyme A:Cholesterol O-Acyltransferase | chsterol c + stearidonyl coenzyme a => coenzyme a + cholesterol-ester-6,9,12,15-octa | endoplasmic reticulum | - | Soat1 or Soat2 | -
HMR_3721: Steryl-Ester Acylhydrolase | h2o + cholesterol-ester-6,9,12,15-octa => proton + chsterol c + stearidonic acid c18:4, n-3 | endoplasmic reticulum | - | Lipa or Cel | -
HMR_3663: Acyl Coenzyme A:Cholesterol O-Acyltransferase | chsterol c + eicosatetranoyl coenzyme a => coenzyme a + cholesterol-ester-8,11,14,17-eico | endoplasmic reticulum | - | Soat1 or Soat2 | -
HMR_3722: Steryl-Ester Acylhydrolase | h2o + cholesterol-ester-8,11,14,17-eico => proton + chsterol c + omega-3-arachidonic acid | endoplasmic reticulum | - | Lipa or Cel | -
HMR_3664: Acyl Coenzyme A:Cholesterol O-Acyltransferase | chsterol c + timnodonyl coenzyme a => coenzyme a + Cholest-5-En-3Beta-Yl (5Z,8Z,11Z,14Z,17Z-Eicosapentaenoate) | endoplasmic reticulum | - | Soat1 or Soat2 | -
HMR_3723: Steryl-Ester Acylhydrolase | h2o + Cholest-5-En-3Beta-Yl (5Z,8Z,11Z,14Z,17Z-Eicosapentaenoate) => proton + chsterol c + 5,8,11,14,17-eicosapentenoic acid | endoplasmic reticulum | - | Lipa or Cel | -
HMR_3665: Acyl Coenzyme A:Cholesterol O-Acyltransferase | chsterol c + clupanodonyl coa => coenzyme a + cholest-5-en-3beta-yl (7z,10z,13z,16z,19z-docosapentaenoate) | endoplasmic reticulum | - | Soat1 or Soat2 | -
HMR_3724: Steryl-Ester Acylhydrolase | h2o + cholest-5-en-3beta-yl (7z,10z,13z,16z,19z-docosapentaenoate) => proton + chsterol c + docosapentaenoic acid | endoplasmic reticulum | - | Lipa or Cel | -
HMR_3666: Acyl Coenzyme A:Cholesterol O-Acyltransferase | chsterol c + tetracosapentaenoyl coenzyme a, n-3 => coenzyme a + cholesterol-ester-9,12,15,18,21-tetra | endoplasmic reticulum | - | Soat1 or Soat2 | -
HMR_3725: Steryl-Ester Acylhydrolase | h2o + cholesterol-ester-9,12,15,18,21-tetra => proton + chsterol c + 9z,12z,15z,18z,21z-tetracosapentaenoic acid | endoplasmic reticulum | - | Lipa or Cel | -
HMR_3667: Acyl Coenzyme A:Cholesterol O-Acyltransferase | chsterol c + tetracosahexaenoyl coenzyme a => coenzyme a + cholesterol-ester-6,9,12,15,18,21-tetra | endoplasmic reticulum | - | Soat1 or Soat2 | -
HMR_3726: Steryl-Ester Acylhydrolase | h2o + cholesterol-ester-6,9,12,15,18,21-tetra => proton + chsterol c + 6z,9z,12z,15z,18z,21z-tetracosahexaenoic acid | endoplasmic reticulum | - | Lipa or Cel | -
HMR_3668: Acyl Coenzyme A:Cholesterol O-Acyltransferase | chsterol c + cervonyl coenzyme a => coenzyme a + Cholest-5-En-3Beta-Yl (4Z,7Z,10Z,13Z,16Z,19Z-Docosahexaenoate) | endoplasmic reticulum | - | Soat1 or Soat2 | -
HMR_3727: Steryl-Ester Acylhydrolase | h2o + Cholest-5-En-3Beta-Yl (4Z,7Z,10Z,13Z,16Z,19Z-Docosahexaenoate) => proton + chsterol c + cervonic acid, c22:6 n-3 | endoplasmic reticulum | - | Lipa or Cel | -
HMR_3669: Acyl Coenzyme A:Cholesterol O-Acyltransferase | chsterol c + 11z,14z,17z-eicosatrienoyl coenzyme a => coenzyme a + cholesterol-ester-11,14,17-eico | endoplasmic reticulum | - | Soat1 or Soat2 | -
HMR_3728: Steryl-Ester Acylhydrolase | h2o + cholesterol-ester-11,14,17-eico => proton + chsterol c + 11z,14z,17z-eicosatrienoic acid | endoplasmic reticulum | - | Lipa or Cel | -
HMR_3670: Acyl Coenzyme A:Cholesterol O-Acyltransferase | chsterol c + 13z,16z,19z-docosatrienoyl coenzyme a => coenzyme a + cholesterol-ester-13,16,19-doco | endoplasmic reticulum | - | Soat1 or Soat2 | -
HMR_3729: Steryl-Ester Acylhydrolase | h2o + cholesterol-ester-13,16,19-doco => proton + chsterol c + 13z,16z,19z-docosatrienoic acid | endoplasmic reticulum | - | Lipa or Cel | -
HMR_3675: Acyl Coenzyme A:Cholesterol O-Acyltransferase | chsterol c + dihomo-gamma-linolenyl coenzyme a => coenzyme a + cholest-5-en-3beta-yl (8z,11z,14z-eicosatrienoate) | endoplasmic reticulum | - | Soat1 or Soat2 | -
HMR_3734: Steryl-Ester Acylhydrolase | h2o + cholest-5-en-3beta-yl (8z,11z,14z-eicosatrienoate) => proton + chsterol c + dihomo-gamma-linolenic acid (n-6) | endoplasmic reticulum | - | Lipa or Cel | -
HMR_3677: Acyl Coenzyme A:Cholesterol O-Acyltransferase | chsterol c + adrenyl coenzyme a => coenzyme a + cholest-5-en-3beta-yl (7z,10z,13z,16z-docosatetraenoate) | endoplasmic reticulum | - | Soat1 or Soat2 | -
HMR_3736: Steryl-Ester Acylhydrolase | h2o + cholest-5-en-3beta-yl (7z,10z,13z,16z-docosatetraenoate) => proton + chsterol c + adrenic acid | endoplasmic reticulum | - | Lipa or Cel | -
HMR_3678: Acyl Coenzyme A:Cholesterol O-Acyltransferase | chsterol c + tetracosatetraenoyl coenzyme a => coenzyme a + cholesterol-ester-9,12,15,18-tetraco | endoplasmic reticulum | - | Soat1 or Soat2 | -
HMR_3737: Steryl-Ester Acylhydrolase | h2o + cholesterol-ester-9,12,15,18-tetraco => proton + chsterol c + 9z,12z,15z,18z-tetracosatetraenoic acid | endoplasmic reticulum | - | Lipa or Cel | -
HMR_3679: Acyl Coenzyme A:Cholesterol O-Acyltransferase | chsterol c + tetracosapentaenoyl coenzyme a, n-6 => coenzyme a + cholesterol-ester-6,9,12,15,18-tetraco | endoplasmic reticulum | - | Soat1 or Soat2 | -
HMR_3738: Steryl-Ester Acylhydrolase | h2o + cholesterol-ester-6,9,12,15,18-tetraco => proton + chsterol c + 6z,9z,12z,15z,18z-tetracosapentaenoic acid | endoplasmic reticulum | - | Lipa or Cel | -
HMR_3680: Acyl Coenzyme A:Cholesterol O-Acyltransferase | chsterol c + docosa-4,7,10,13,16-pentaenoyl coenzyme a => coenzyme a + cholesterol-ester-4,7,10,13,16-docosa | endoplasmic reticulum | - | Soat1 or Soat2 | -
HMR_3739: Steryl-Ester Acylhydrolase | h2o + cholesterol-ester-4,7,10,13,16-docosa => proton + chsterol c + (4z,7z,10z,13z,16z)-docosa-4,7,10,13,16-pentaenoic acid | endoplasmic reticulum | - | Lipa or Cel | -
HMR_3681: Acyl Coenzyme A:Cholesterol O-Acyltransferase | chsterol c + (11z,14z)-icosadienoyl coenzyme a => coenzyme a + cholest-5-en-3beta-yl (11z,14z-eicosadienoate) | endoplasmic reticulum | - | Soat1 or Soat2 | -
HMR_3740: Steryl-Ester Acylhydrolase | h2o + cholest-5-en-3beta-yl (11z,14z-eicosadienoate) => proton + chsterol c + 11z,14z-eicosadienoic acid | endoplasmic reticulum | - | Lipa or Cel | -
HMR_3682: Acyl Coenzyme A:Cholesterol O-Acyltransferase | chsterol c + 13z,16z-docosadienoyl coenzyme a => coenzyme a + cholest-5-en-3beta-yl (13z,16z-docosadienoate) | endoplasmic reticulum | - | Soat1 or Soat2 | -
HMR_3741: Steryl-Ester Acylhydrolase | h2o + cholest-5-en-3beta-yl (13z,16z-docosadienoate) => proton + chsterol c + 13z,16z-docosadienoic acid | endoplasmic reticulum | - | Lipa or Cel | -
r0783: lanosterol D24-reductase Biosynthesis of steroids EC:1.3.1.72 | nicotinamide adenine dinucleotide phosphate + 5alpha-cholest-7-en-3beta-ol <=> proton + nicotinamide adenine dinucleotide phosphate - reduced + 5alpha-cholesta-7,24-dien-3beta-ol | endoplasmic reticulum | 1.3.1.72 | Dhcr24 | -
DHCR242r: 24-dehydrocholesterol reductase [Precursor] | flavin adenine dinucleotide reduced + 5alpha-cholesta-7,24-dien-3beta-ol => flavin adenine dinucleotide oxidized + 5alpha-cholest-7-en-3beta-ol | endoplasmic reticulum | - | Dhcr24 or Cyp7a1 | -
LSTO1r: Lathosterol oxidase | o2 + proton + nicotinamide adenine dinucleotide phosphate - reduced + 5alpha-cholesta-7,24-dien-3beta-ol => 2 h2o + nicotinamide adenine dinucleotide phosphate + 7-dehydrodesmosterol | endoplasmic reticulum | - | Sc5d | -
DHCR71r: 7-dehydrocholesterol reductase | proton + nicotinamide adenine dinucleotide phosphate - reduced + 7-dehydrodesmosterol => nicotinamide adenine dinucleotide phosphate + desmosterol; 3beta-cholesta-5,24-dien-3-ol | endoplasmic reticulum | 1.3.1.21 | Dhcr7 | -
DHCR243r: 24-dehydrocholesterol reductase [Precursor] | flavin adenine dinucleotide reduced + desmosterol; 3beta-cholesta-5,24-dien-3-ol => flavin adenine dinucleotide oxidized + chsterol c | endoplasmic reticulum | - | Dhcr24 | -
r1380: 24-dehydrocholesterol reductase (NADPH) | proton + nicotinamide adenine dinucleotide phosphate - reduced + zymosterol c27h44o <=> nicotinamide adenine dinucleotide phosphate + 5alpha-cholest-8-en-3beta-ol | endoplasmic reticulum | 1.3.1.72 | Dhcr24 | -
EBP1r: 3-beta-hydroxysteroid-delta(8),delta(7)-isomerase | zymosterol c27h44o => 5alpha-cholesta-7,24-dien-3beta-ol | endoplasmic reticulum | 5.3.3.5 | Ebp | -
C4STMO2r: C-4 methyl sterol oxidase | o2 + nicotinamide adenine dinucleotide + 4 methylzymosterol intermediate 2 c28h44o => co2 + proton + nicotinamide adenine dinucleotide - reduced + 5alpha-Cholesta-8,24-dien-3-one | endoplasmic reticulum | - | Msmo1 or Nsdhl or Faxdc2 | -
C3STDH1r: C-3 sterol dehydrogenase (4-methylzymosterol) | nicotinamide adenine dinucleotide + 4 methylzymosterol intermediate 1 c29h46o3 => co2 + proton + nicotinamide adenine dinucleotide - reduced + 4 methylzymosterol intermediate 2 c28h44o | endoplasmic reticulum | 5.3.3.1 | Nsdhl or LOC100768776 | -
r0170: Farnesyl-diphosphate farnesyltransferase | 2 farnesyl diphosphate => presqualene diphosphate + diphosphate | endoplasmic reticulum | - | Fdft1 | -
HMGCOASim: Hydroxymethylglutaryl CoA synthase (ir) | h2o + acetyl-coa + acetoacetyl-coa => coenzyme a + proton + hydroxymethylglutaryl coa c27h39n7o20p3s | mitochondrion | - | Hmgcs2 | -
HMGLm: hydroxymethylglutaryl-CoA lyase | hydroxymethylglutaryl coa c27h39n7o20p3s => acetyl-coa + acetoacetate | mitochondrion | 4.1.3.4 | Hmgcl | -
r0321: acetoacetyl-CoA synthetase | coenzyme a + atp c10h12n5o13p3 + acetoacetate => amp c10h12n5o7p + diphosphate + acetoacetyl-coa | mitochondrion | 6.2.1.16 | Aacs | -